SRR9206360.asm1 (Gibbons-Lab/2021_microbiome_course_data): Glycine and Serine Metabolism
Organism: an organism or community that the file does not name
14 reactions and 19 genes.
The model file names no subsystems; reactions are grouped by the subsystem or pathway that their identifiers have in BiGG, VMH, KEGG or MetaCyc, so a group may be only a fragment of its pathway.

reaction | equation | compartment | EC | gene rule | PMID
(S)-alpha-hydroxyglutarate dehydrogenase | (S)-2-Hydroxyglutarate + NAD+ <=> 2-Oxoglutarate + H+ + NADH | cytosol | 1.1.1.272, 1.1.1.399 | k141_98_333 | -
D-serine dehydrogenase | NADP+ + D-Serine <=> 2-Aminomalonate semialdehyde + H+ + NADPH | cytosol | - | k141_23_69 | -
L-serine dehydrogenase | NADP+ + L-Serine <=> 2-Aminomalonate semialdehyde + H+ + NADPH | cytosol | 1.1.1.276 | k141_23_69 | -
Glycerate kinase | ATP + (R)-Glycerate => D-Glycerate 2-phosphate + ADP + H+ | cytosol | 2.7.1.165, 2.7.1.31 | k141_14_281 | -
Homoserine dehydrogenase  NADH   irreversible | L-Aspartate 4-semialdehyde + H+ + NADH => L-Homoserine + NAD+ | cytosol | 1.1.1.3 | k141_83_6 | -
Phosphoglycerate dehydrogenase | 3-Phospho-D-glycerate + NAD+ => 3-Phosphohydroxypyruvate + H+ + NADH | cytosol | 1.1.1.95 | k141_39_3 or k141_50_13 or k141_98_279 or k141_98_333 or (k141_50_13 and k141_98_333) | -
Phosphoserine transaminase | 3-Phosphohydroxypyruvate + L-Glutamate => 2-Oxoglutarate + O-Phospho-L-serine | cytosol | 2.6.1.52 | k141_24_24 or k141_98_280 | -
Phosphoserine phosphatase (L-serine) | H2O + O-Phospho-L-serine => Phosphate + L-Serine | cytosol | 3.1.3.3 | k141_80_117 | -
Glycine hydroxymethyltransferase, reversible | L-Serine + 5,6,7,8-Tetrahydrofolate <=> Glycine + H2O + 5,10-Methylenetetrahydrofolate | cytosol | 2.1.2.1 | k141_75_347 | -
Glycine C-acetyltransferase | Acetyl-CoA + Glycine <=> L-2-Amino-3-oxobutanoate + CoA | cytosol | 2.3.1.29, 2.3.1.37 | k141_40_15 | -
L-serine deaminase | L-Serine => Ammonium + Pyruvate | cytosol | 4.3.1.15, 4.3.1.17, 4.3.1.19 | k141_39_89 or k141_69_86 | -
Sarcosine oxidase | H2O + O2 + Sarcosine => Formaldehyde + Glycine + Hydrogen peroxide | cytosol | 1.5.3.1 | k141_29_4 | -
D-serine deaminase | D-Serine => Ammonium + Pyruvate | cytosol | 4.3.1.18 | k141_69_86 | -
L-threonine dehydrogenase | NAD+ + L-Threonine => L-2-Amino-3-oxobutanoate + H+ + NADH | cytosol | 1.1.1.103 | k141_26_92 or k141_40_14 or k141_50_237 or k141_50_419 | -

Genes: k141_98_333, k141_23_69, k141_75_347, k141_40_15, k141_14_281, k141_83_6, k141_39_3, k141_50_13, k141_98_279, k141_24_24, k141_98_280, k141_80_117, k141_29_4, k141_69_86, k141_39_89, k141_26_92, k141_40_14, k141_50_237, k141_50_419